Vitamin B2 metabolism in Escherichia coli KTE117
Subsystem of AGORA2 Escherichia coli KTE117, a genome-scale metabolic model of Escherichia coli KTE117, version 2.01. It holds 15 reactions and 18 genes.

reaction | equation | compartment | EC | gene rule | PMID
3,4-Dihydroxy-2-butanone-4-phosphate synthase | D-ribulose 5-phosphate(2-) -> 3,4-dihydroxy-2-butanone 4-phosphate + Formate + H+ | cytosol | 4.1.99.12 | 1169378.3.3198_6.peg | -
riboflavin synthase | 4-(1-D-Ribitylamino)-5-aminouracil + 3,4-dihydroxy-2-butanone 4-phosphate -> 6,7-Dimethyl-8-(1-D-ribityl)lumazine + 2 H2O + phosphate | cytosol | 2.5.1.9 | 1169378.3.449_8.peg | -
riboflavin synthase | 2 6,7-Dimethyl-8-(1-D-ribityl)lumazine -> 4-(1-D-Ribitylamino)-5-aminouracil + Riboflavin | cytosol | 2.5.1.9 | 1169378.3.1816_10.peg | -
CTP:riboflavin 5-phosphotransferase | CTP + Riboflavin <-> CDP + FMN + H+ | cytosol | - | WP_001613890.1 | -
FMN Adenylyltransferase | ATP + FMN + H+ -> FAD + Diphosphate | cytosol | 2.7.7.2 | 1169378.3.58_17_19.peg | -
FMN reductase | FMN + H+ + NADH -> Reduced FMN + NAD+ | cytosol | 1.5.1.29 | WP_001028095.1 or WIG_RS17235 | -
Riboflavin Kinase | ATP + Riboflavin -> ADP + FMN + H+ | cytosol | 2.7.1.26 | 1169378.3.58_17_19.peg | -
diaminohydroxyphosphoribosylaminopryrimidine deaminase (25drapp) | 2,5-Diamino-6-(ribosylamino)-4-(3H)-pyrimidinone 5-phosphate + H2O + H+ -> 5-Amino-6-(5-phosphoribosylamino)uracil + Ammonium | cytosol | 3.5.4.26 | 1169378.3.448_2_5.peg | -
5-amino-6-(5-phosphoribosylamino)uracil reductase | 5-Amino-6-(5-phosphoribosylamino)uracil + H+ + NADPH -> 5-Amino-6-(5-phosphoribitylamino)uracil + NADP+ | cytosol | 1.1.1.193 | 1169378.3.448_2_5.peg | -
pyrimidine phosphatase | 5-Amino-6-(5-phosphoribitylamino)uracil + H2O -> 4-(1-D-Ribitylamino)-5-aminouracil + phosphate | cytosol | 3.1.3.- | - | -
Ferroxidase | 4 Fe2+ + 4 H+ + O2 -> 4 Fe3+ + 2 H2O | cytosol | 1.16.3.1 | WIG_RS17875 | -
GTP cyclohydrolase II | GTP + 3 H2O -> 2,5-Diamino-6-hydroxy-4-(5-phosphoribosylamino)-pyrimidine + Formate + 2 H+ + Diphosphate | cytosol | 3.5.4.25 | 1169378.3.1341.peg | -
diaminohydroxyphosphoribosylaminopyrimidine deaminase | 2,5-Diamino-6-hydroxy-4-(5-phosphoribosylamino)-pyrimidine + H2O + H+ -> 5-Amino-6-(5-phosphoribosylamino)uracil + Ammonium | cytosol | 3.5.4.26 | (WIG_RS19900 and WIG_RS19900) or (WIG_RS07640 or WP_001613756.1) | -
GTP diphosphokinase | ATP + GTP -> AMP + Guanosine 3-diphosphate 5-triphosphate + H+ | cytosol | 2.7.6.5 | WIG_RS08185 or WIG_RS03875 or WP_000226815.1 | -
5-Nucleotidase (dTMP) | H2O + NMN -> phosphate + N-Ribosylnicotinamide | cytosol | 3.1.3.35, 3.1.3.5, 3.1.3.89 | WIG_RS19570 or WIG_RS01905 | -